Cardiolipin Biosynthesis CL(i-13:0/16:0/18:0/24:0) (SMP0686572)

Organism: Rattus norvegicus
Category: Metabolite Pathway / Metabolic
Propagated by homology from SMP0235433

Description:
Cardiolipin (CL) is an important component of the inner mitochondrial membrane where it constitutes about 20% of the total lipid composition. It is essential for the optimal function of numerous enzymes that are involved in mitochondrial energy metabolism (Wikipedia). Cardiolipin biosynthesis occurs mainly in the mitochondria, but there also exists an alternative synthesis route for CDP-diacylglycerol that takes place in the endoplasmic reticulum. This second route may supplement this pathway. All membrane-localized enzymes are coloured dark green in the image. First, dihydroxyacetone phosphate (or glycerone phosphate) from glycolysis is used by the cytosolic enzyme glycerol-3-phosphate dehydrogenase [NAD(+)] to synthesize sn-glycerol 3-phosphate. Second, the mitochondrial outer membrane enzyme glycerol-3-phosphate acyltransferase esterifies an acyl-group to the sn-1 position of sn-glycerol 3-phosphate to form 1-acyl-sn-glycerol 3-phosphate (lysophosphatidic acid or LPA). Third, the enzyme 1-acyl-sn-glycerol-3-phosphate acyltransferase converts LPA into phosphatidic acid (PA or 1,2-diacyl-sn-glycerol 3-phosphate) by esterifying an acyl-group to the sn-2 position of the glycerol backbone. PA is then transferred to the inner mitochondrial membrane to continue cardiolipin synthesis. Fourth, magnesium-dependent phosphatidate cytidylyltransferase catalyzes the conversion of PA into CDP-diacylglycerol. Fifth, CDP-diacylglycerol--glycerol-3-phosphate 3-phosphatidyltransferase synthesizes phosphatidylglycerophosphate (PGP). Sixth, phosphatidylglycerophosphatase and protein-tyrosine phosphatase dephosphorylates PGP to form phosphatidylglycerol (PG). Last, cardiolipin synthase catalyzes the synthesis of cardiolipin by transferring a phosphatidyl group from a second CDP-diacylglycerol to PG. It requires a divalent metal cation cofactor.

References:
PMID 15057822, PMID 22673903, PMID 15489334, PMID 15632090